Exchange and demand reactions in an organism or community that the file does not name
Subsystem of Dred (TANG-Wentao/SRP_MetabolicModel), a genome-scale metabolic model of an organism or community that the file does not name. It holds 22 reactions.

Boundary reactions, extracellular space, both ways: Ethanol; Sulfate; Phosphate; Na+; Propionate; BDOH; H2O; Butyrate; Pyruvate; H2S; H2; O2; L-Lactate; D-Glucose; H+; Acetate; CO2; Glycerol; Succinate; Cu2+; Formate.
Boundary reactions, cytosol, leaves the system: Biomass.